One subsystem of Gut microbiome atlas model msp_0285, a genome-scale metabolic model of [Clostridium] sp. CAG:217 / Clostridiales bacterium CIM:MAG 317 1 (metagenomic species pangenome msp_0285): 6 reactions.
The model file names no subsystems; reactions are grouped by the subsystem or pathway that their identifiers have in BiGG, VMH, KEGG or MetaCyc, so a group may be only a fragment of its pathway.

1. L-Tryptophan:oxygen 2-oxidoreductase(decarboxylating), EC 1.13.12.3
   O2 + L-Tryptophan -> H2O + CO2 + Indole-3-acetamide  (cytosol)

2. N-Formylanthranilate amidohydrolase, EC 3.5.1.9
   H2O + Formylanthranilate <-> Formate + H+ + Anthranilate  (cytosol)

3. N-Formyl-L-kynurenine amidohydrolase, EC 3.5.1.9
   H2O + N-Formylkynurenine <-> Formate + H+ + L-Kynurenine  (cytosol)

4. Aryl-formylamine amidohydrolase, EC 3.5.1.9
   H2O + 5-Hydroxy-N-formylkynurenine <-> Formate + H+ + 5-Hydroxykynurenine  (cytosol)

5. Indole-3-acetaldehyde:NAD+ oxidoreductase, EC 1.2.1.3
   H2O + NAD + Indoleacetaldehyde -> NADH + 2 H+ + Indoleacetate  (cytosol)

6. 5-Hydroxyindoleacetaldehyde:NAD+ oxidoreductase, EC 1.2.1.3
   H2O + NAD + 5-Hydroxyindoleacetaldehyde -> NADH + 2 H+ + 5-Hydroxyindoleacetate  (cytosol)

Subsystem: Tryptophan metabolism